Organism: Homo sapiens
Category: Metabolic

Reactions:
1. NADH + Dihydroxyacetone phosphate + Hydrogen Ion => NAD + Glycerol 3-phosphate; enzyme: Glycerol-3-phosphate dehydrogenase [NAD(+)], cytoplasmic (GPD1)
2. Isodocosanoyl-CoA + Glycerol 3-phosphate => Coenzyme A + LPA(i-22:0/0:0); enzyme: Glycerol-3-phosphate acyltransferase 1, mitochondrial (GPAM)
3. LPA(i-22:0/0:0) + Isoheptadecanoyl-CoA => Coenzyme A + PA(i-22:0/i-17:0); enzyme: 1-acyl-sn-glycerol-3-phosphate acyltransferase alpha (AGPAT1)
4. Water + PA(i-22:0/i-17:0) => DG(i-22:0/i-17:0/0:0) + Phosphate; enzyme: Phosphatidate phosphatase LPIN1 (LPIN1)
5. Docosanoyl-CoA + DG(i-22:0/i-17:0/0:0) => Coenzyme A + TG(i-22:0/i-17:0/22:0); enzyme: Diacylglycerol O-acyltransferase 1 (DGAT1)

Linked pathways:
Glycolysis via Dihydroxyacetone phosphate

Proteins:
Glycerol-3-phosphate acyltransferase 1, mitochondrial (GPAM, Q9HCL2); Glycerol-3-phosphate dehydrogenase [NAD(+)], cytoplasmic (GPD1, P21695); 1-acyl-sn-glycerol-3-phosphate acyltransferase alpha (AGPAT1, Q99943); Diacylglycerol O-acyltransferase 1 (DGAT1, O75907); Phosphatidate phosphatase LPIN1 (LPIN1, Q14693)

Metabolites:
Coenzyme A; DG(i-22:0/i-17:0/0:0); Dihydroxyacetone phosphate; Docosanoyl-CoA; Glycerol 3-phosphate; Hydrogen Ion; Isodocosanoyl-CoA; Isoheptadecanoyl-CoA; LPA(i-22:0/0:0); NAD; NADH; PA(i-22:0/i-17:0); Phosphate; TG(i-22:0/i-17:0/22:0); Water

Summary:
A triglyceride (TG, triacylglycerol, TAG, or triacylglyceride) is an ester derived from glycerol and three fatty acids. Triglycerides are the main constituents of body fat in humans and other animals, as well as vegetable fat. They are also present in the blood to enable the bidirectional transference of adipose fat and blood glucose from the liver, and are a major component of human skin oils. (Wikipedia) De novo biosynthesis of triglycerides is also known as the phosphatidic acid pathway, and it is mainly associated with the liver and adipose tissue. All membrane-localized enzymes are coloured dark green in the image. First, dihydroxyacetone phosphate (or glycerone phosphate) from glycolysis is used by the cytosolic enzyme glycerol-3-phosphate dehydrogenase [NAD(+)] to synthesize sn-glycerol 3-phosphate. Second, the mitochondrial outer membrane enzyme glycerol-3-phosphate acyltransferase esterifies an acyl-group to the sn-1 position of sn-glycerol 3-phosphate to form 1-acyl-sn-glycerol 3-phosphate (lysophosphatidic acid or LPA). The next three steps are localized to the endoplasmic reticulum membrane. The enzyme 1-acyl-sn-glycerol-3-phosphate acyltransferase converts LPA into phosphatidic acid (1,2-diacyl-sn-glycerol 3-phosphate) by esterifying an acyl-group to the sn-2 position of the glycerol backbone. Next, magnesium-dependent phosphatidate phosphatase catalyzes the conversion of phosphatidic acid into diacylglycerol. Last, the enzyme diacylglycerol O-acyltransferase synthesizes triacylglycerol from diacylglycerol and a fatty acyl-CoA.

References:
PMID 18238778, PMID 21873652, PMID 16214399, PMID 8944226, PMID 24549054, PMID 7772607, PMID 14702039, PMID 17974005

Pathway: De Novo Triacylglycerol Biosynthesis TG(i-22:0/i-17:0/22:0) (SMP0042257, PW043161)